metacyc:acetylene degradation in Escherichia coli K-12
Subsystem of Escherichia coli str. K-12 substr. MG1655 merged with RP_model_1_1 (brsynth/rptools), a genome-scale metabolic model of Escherichia coli K-12. It holds 4 reactions and 9 genes.
The model file names no subsystems; reactions are grouped by the subsystem or pathway that their identifiers have in BiGG, VMH, KEGG or MetaCyc, so a group may be only a fragment of its pathway.

reaction | equation | compartment | EC | gene rule | PMID
R3E60B554 | acetate + ATP <=> acetyl phosphate + ADP | cytoplasm | 2.7.2.1, 2.7.2.15 | ACKA_ECOLI or PURT_ECOLI or TDCD_ECOLI | -
REA1C9317 | CoA + acetyl phosphate <=> acetyl-CoA + phosphate | cytoplasm | 2.3.1.8 | EUTD_ECOLI or PTA_ECOLI | -
R60B0BE3 | CoA + acetaldehyde + NAD(+) <=> H(+) + NADH + acetyl-CoA | cytoplasm | 1.2.1.10 | ACDH_ECOLI or ADHE_ECOLI | -
R7440BED0 | H(+) + NADH + acetaldehyde <=> ethanol + NAD(+) | cytoplasm | 1.1.1.1, 1.1.1.71 | ADHE_ECOLI or ADHP_ECOLI or FRMA_ECOLI | -